Metabolic pathways - Levilactobacillus brevis ATCC 367 (part 1 of 4)
KEGG pathway lbr01100
Organism: Levilactobacillus brevis ATCC 367 (Prokaryotes > Bacteria > Bacilli > Levilactobacillus)
The steps and any description are KEGG's general ones. This genome's genes are matched to them by orthology.
Class: Pathway map

[Fatty acid biosynthesis, elongation (module M00083, complete in this genome)]
(1) Acetyl-[acyl-carrier protein] + Malonyl-[acyl-carrier protein] <=> Acetoacetyl-[acp]. Acetyl-[acyl-carrier protein] + Malonyl-[acyl-carrier protein] <=> Acetoacetyl-[acp] + CO2 + Acyl-carrier protein (R04355, EC 2.3.1.179). Catalysed by 3-oxoacyl-[acyl-carrier-protein] synthase II: LVIS_0931.
(2) Acetoacetyl-[acp] <=> (3R)-3-Hydroxybutanoyl-[acyl-carrier protein]. (3R)-3-Hydroxybutanoyl-[acyl-carrier protein] + NADP+ <=> Acetoacetyl-[acp] + NADPH + H+ (R04533, EC 1.1.1.100). Catalysed by 3-oxoacyl-[acyl-carrier protein] reductase: LVIS_0932, LVIS_1178.
(3) (3R)-3-Hydroxybutanoyl-[acyl-carrier protein] <=> But-2-enoyl-[acyl-carrier protein]. (3R)-3-Hydroxybutanoyl-[acyl-carrier protein] <=> But-2-enoyl-[acyl-carrier protein] + H2O (R04428, EC 4.2.1.59). Catalysed by 3-hydroxyacyl-[acyl-carrier-protein] dehydratase: LVIS_0929, LVIS_0937.
(4) But-2-enoyl-[acyl-carrier protein] <=> Butyryl-[acp]. Butyryl-[acp] + NAD+ <=> But-2-enoyl-[acyl-carrier protein] + NADH + H+ (R04429, EC 1.3.1.9). Catalysed by enoyl-[acyl-carrier protein] reductase I: LVIS_0925; enoyl-[acyl-carrier protein] reductase / trans-2-enoyl-CoA reductase (NAD+): LVIS_0246. Alternatively: Butyryl-[acp] + NADP+ <=> But-2-enoyl-[acyl-carrier protein] + NADPH + H+ (R04430, EC 1.3.1.10). Catalysed by enoyl-[acyl-carrier protein] reductase I: LVIS_0925.
(5) Butyryl-[acp] + Malonyl-[acyl-carrier protein] <=> 3-Oxohexanoyl-[acp]. Butyryl-[acp] + Malonyl-[acyl-carrier protein] <=> 3-Oxohexanoyl-[acp] + CO2 + Acyl-carrier protein (R04952, EC 2.3.1.179). Catalysed by 3-oxoacyl-[acyl-carrier-protein] synthase II: LVIS_0931.
(6) 3-Oxohexanoyl-[acp] <=> (3R)-3-Hydroxyhexanoyl-[acyl-carrier protein]. (3R)-3-Hydroxyhexanoyl-[acyl-carrier protein] + NADP+ <=> 3-Oxohexanoyl-[acp] + NADPH + H+ (R04953, EC 1.1.1.100). Catalysed by 3-oxoacyl-[acyl-carrier protein] reductase: LVIS_0932, LVIS_1178.
(7) (3R)-3-Hydroxyhexanoyl-[acyl-carrier protein] <=> trans-Hex-2-enoyl-[acp]. (3R)-3-Hydroxyhexanoyl-[acyl-carrier protein] <=> trans-Hex-2-enoyl-[acp] + H2O (R04954, EC 4.2.1.59). Catalysed by 3-hydroxyacyl-[acyl-carrier-protein] dehydratase: LVIS_0929, LVIS_0937.
(8) trans-Hex-2-enoyl-[acp] <=> Hexanoyl-[acp]. Hexanoyl-[acp] + NAD+ <=> trans-Hex-2-enoyl-[acp] + NADH + H+ (R04955, EC 1.3.1.9). Catalysed by enoyl-[acyl-carrier protein] reductase I: LVIS_0925; enoyl-[acyl-carrier protein] reductase / trans-2-enoyl-CoA reductase (NAD+): LVIS_0246. Alternatively: Hexanoyl-[acp] + NADP+ <=> trans-Hex-2-enoyl-[acp] + NADPH + H+ (R04956, EC 1.3.1.10). Catalysed by enoyl-[acyl-carrier protein] reductase I: LVIS_0925.
(9) Hexanoyl-[acp] + Malonyl-[acyl-carrier protein] <=> 3-Oxooctanoyl-[acp]. Hexanoyl-[acp] + Malonyl-[acyl-carrier protein] <=> 3-Oxooctanoyl-[acp] + CO2 + Acyl-carrier protein (R04957, EC 2.3.1.179). Catalysed by 3-oxoacyl-[acyl-carrier-protein] synthase II: LVIS_0931.
(10) 3-Oxooctanoyl-[acp] <=> (3R)-3-Hydroxyoctanoyl-[acyl-carrier protein]. (3R)-3-Hydroxyoctanoyl-[acyl-carrier protein] + NADP+ <=> 3-Oxooctanoyl-[acp] + NADPH + H+ (R04536, EC 1.1.1.100). Catalysed by 3-oxoacyl-[acyl-carrier protein] reductase: LVIS_0932, LVIS_1178.
(11) (3R)-3-Hydroxyoctanoyl-[acyl-carrier protein] <=> trans-Oct-2-enoyl-[acp]. (3R)-3-Hydroxyoctanoyl-[acyl-carrier protein] <=> trans-Oct-2-enoyl-[acp] + H2O (R04537, EC 4.2.1.59). Catalysed by 3-hydroxyacyl-[acyl-carrier-protein] dehydratase: LVIS_0929, LVIS_0937.
(12) trans-Oct-2-enoyl-[acp] <=> Octanoyl-[acp]. Octanoyl-[acp] + NAD+ <=> trans-Oct-2-enoyl-[acp] + NADH + H+ (R04958, EC 1.3.1.9). Catalysed by enoyl-[acyl-carrier protein] reductase I: LVIS_0925; enoyl-[acyl-carrier protein] reductase / trans-2-enoyl-CoA reductase (NAD+): LVIS_0246. Alternatively: Octanoyl-[acp] + NADP+ <=> trans-Oct-2-enoyl-[acp] + NADPH + H+ (R04959, EC 1.3.1.10). Catalysed by enoyl-[acyl-carrier protein] reductase I: LVIS_0925.
(13) Octanoyl-[acp] + Malonyl-[acyl-carrier protein] <=> 3-Oxodecanoyl-[acp]. Octanoyl-[acp] + Malonyl-[acyl-carrier protein] <=> 3-Oxodecanoyl-[acp] + CO2 + Acyl-carrier protein (R04960, EC 2.3.1.179). Catalysed by 3-oxoacyl-[acyl-carrier-protein] synthase II: LVIS_0931.
(14) 3-Oxodecanoyl-[acp] <=> (3R)-3-Hydroxydecanoyl-[acyl-carrier protein]. (3R)-3-Hydroxydecanoyl-[acyl-carrier protein] + NADP+ <=> 3-Oxodecanoyl-[acp] + NADPH (R04534, EC 1.1.1.100). Catalysed by 3-oxoacyl-[acyl-carrier protein] reductase: LVIS_0932, LVIS_1178.
(15) (3R)-3-Hydroxydecanoyl-[acyl-carrier protein] <=> trans-Dec-2-enoyl-[acp]. (3R)-3-Hydroxydecanoyl-[acyl-carrier protein] <=> trans-Dec-2-enoyl-[acp] + H2O (R04535, EC 4.2.1.59). Catalysed by 3-hydroxyacyl-[acyl-carrier-protein] dehydratase: LVIS_0929, LVIS_0937.
(16) trans-Dec-2-enoyl-[acp] <=> Decanoyl-[acp]. Decanoyl-[acp] + NAD+ <=> trans-Dec-2-enoyl-[acp] + NADH + H+ (R04961, EC 1.3.1.9). Catalysed by enoyl-[acyl-carrier protein] reductase I: LVIS_0925; enoyl-[acyl-carrier protein] reductase / trans-2-enoyl-CoA reductase (NAD+): LVIS_0246. Alternatively: Decanoyl-[acp] + NADP+ <=> trans-Dec-2-enoyl-[acp] + NADPH + H+ (R04962, EC 1.3.1.10). Catalysed by enoyl-[acyl-carrier protein] reductase I: LVIS_0925.
(17) Decanoyl-[acp] + Malonyl-[acyl-carrier protein] <=> 3-Oxododecanoyl-[acp]. Decanoyl-[acp] + Malonyl-[acyl-carrier protein] <=> 3-Oxododecanoyl-[acp] + CO2 + Acyl-carrier protein (R04963, EC 2.3.1.179). Catalysed by 3-oxoacyl-[acyl-carrier-protein] synthase II: LVIS_0931.
(18) 3-Oxododecanoyl-[acp] <=> (3R)-3-Hydroxydodecanoyl-[acyl-carrier protein]. (3R)-3-Hydroxydodecanoyl-[acyl-carrier protein] + NADP+ <=> 3-Oxododecanoyl-[acp] + NADPH + H+ (R04964, EC 1.1.1.100). Catalysed by 3-oxoacyl-[acyl-carrier protein] reductase: LVIS_0932, LVIS_1178.
(19) (3R)-3-Hydroxydodecanoyl-[acyl-carrier protein] <=> trans-Dodec-2-enoyl-[acp]. (3R)-3-Hydroxydodecanoyl-[acyl-carrier protein] <=> trans-Dodec-2-enoyl-[acp] + H2O (R04965, EC 4.2.1.59). Catalysed by 3-hydroxyacyl-[acyl-carrier-protein] dehydratase: LVIS_0929, LVIS_0937.
(20) trans-Dodec-2-enoyl-[acp] <=> Dodecanoyl-[acyl-carrier protein]. Dodecanoyl-[acyl-carrier protein] + NAD+ <=> trans-Dodec-2-enoyl-[acp] + NADH + H+ (R04724, EC 1.3.1.9). Catalysed by enoyl-[acyl-carrier protein] reductase I: LVIS_0925; enoyl-[acyl-carrier protein] reductase / trans-2-enoyl-CoA reductase (NAD+): LVIS_0246. Alternatively: Dodecanoyl-[acyl-carrier protein] + NADP+ <=> trans-Dodec-2-enoyl-[acp] + NADPH + H+ (R04725, EC 1.3.1.10). Catalysed by enoyl-[acyl-carrier protein] reductase I: LVIS_0925.
(21) Dodecanoyl-[acyl-carrier protein] + Malonyl-[acyl-carrier protein] <=> 3-Oxotetradecanoyl-[acp]. Dodecanoyl-[acyl-carrier protein] + Malonyl-[acyl-carrier protein] <=> 3-Oxotetradecanoyl-[acp] + CO2 + Acyl-carrier protein (R04726, EC 2.3.1.179). Catalysed by 3-oxoacyl-[acyl-carrier-protein] synthase II: LVIS_0931.
(22) 3-Oxotetradecanoyl-[acp] <=> (3R)-3-Hydroxytetradecanoyl-[acyl-carrier protein]. (3R)-3-Hydroxytetradecanoyl-[acyl-carrier protein] + NADP+ <=> 3-Oxotetradecanoyl-[acp] + NADPH + H+ (R04566, EC 1.1.1.100). Catalysed by 3-oxoacyl-[acyl-carrier protein] reductase: LVIS_0932, LVIS_1178.
(23) (3R)-3-Hydroxytetradecanoyl-[acyl-carrier protein] <=> trans-Tetradec-2-enoyl-[acp]. (3R)-3-Hydroxytetradecanoyl-[acyl-carrier protein] <=> trans-Tetradec-2-enoyl-[acp] + H2O (R04568, EC 4.2.1.59). Catalysed by 3-hydroxyacyl-[acyl-carrier-protein] dehydratase: LVIS_0929, LVIS_0937.
(24) trans-Tetradec-2-enoyl-[acp] <=> Tetradecanoyl-[acp]. Tetradecanoyl-[acp] + NAD+ <=> trans-Tetradec-2-enoyl-[acp] + NADH + H+ (R04966, EC 1.3.1.9). Catalysed by enoyl-[acyl-carrier protein] reductase I: LVIS_0925; enoyl-[acyl-carrier protein] reductase / trans-2-enoyl-CoA reductase (NAD+): LVIS_0246. Alternatively: Tetradecanoyl-[acp] + NADP+ <=> trans-Tetradec-2-enoyl-[acp] + NADPH + H+ (R04967, EC 1.3.1.10). Catalysed by enoyl-[acyl-carrier protein] reductase I: LVIS_0925.
(25) Tetradecanoyl-[acp] + Malonyl-[acyl-carrier protein] <=> 3-Oxohexadecanoyl-[acp]. Tetradecanoyl-[acp] + Malonyl-[acyl-carrier protein] <=> 3-Oxohexadecanoyl-[acp] + CO2 + Acyl-carrier protein (R04968, EC 2.3.1.179). Catalysed by 3-oxoacyl-[acyl-carrier-protein] synthase II: LVIS_0931.
(26) 3-Oxohexadecanoyl-[acp] <=> (3R)-3-Hydroxypalmitoyl-[acyl-carrier protein]. (3R)-3-Hydroxypalmitoyl-[acyl-carrier protein] + NADP+ <=> 3-Oxohexadecanoyl-[acp] + NADPH + H+ (R04543, EC 1.1.1.100). Catalysed by 3-oxoacyl-[acyl-carrier protein] reductase: LVIS_0932, LVIS_1178.
(27) (3R)-3-Hydroxypalmitoyl-[acyl-carrier protein] <=> trans-Hexadec-2-enoyl-[acp]. (3R)-3-Hydroxypalmitoyl-[acyl-carrier protein] <=> trans-Hexadec-2-enoyl-[acp] + H2O (R04544, EC 4.2.1.59). Catalysed by 3-hydroxyacyl-[acyl-carrier-protein] dehydratase: LVIS_0929, LVIS_0937.
(28) trans-Hexadec-2-enoyl-[acp] <=> Hexadecanoyl-[acp]. Hexadecanoyl-[acp] + NAD+ <=> trans-Hexadec-2-enoyl-[acp] + NADH + H+ (R04969, EC 1.3.1.9). Catalysed by enoyl-[acyl-carrier protein] reductase I: LVIS_0925; enoyl-[acyl-carrier protein] reductase / trans-2-enoyl-CoA reductase (NAD+): LVIS_0246. Alternatively: Hexadecanoyl-[acp] + NADP+ <=> trans-Hexadec-2-enoyl-[acp] + NADPH + H+ (R04970, EC 1.3.1.10). Catalysed by enoyl-[acyl-carrier protein] reductase I: LVIS_0925.

[Pentose phosphate pathway (Pentose phosphate cycle) (module M00004, complete in this genome)]
(1) beta-D-Glucose 6-phosphate <=> D-Glucono-1,5-lactone 6-phosphate. beta-D-Glucose 6-phosphate + NADP+ <=> D-Glucono-1,5-lactone 6-phosphate + NADPH + H+ (R02736, EC 1.1.1.363, 1.1.1.49). Catalysed by glucose-6-phosphate 1-dehydrogenase: LVIS_0097. Alternatively: beta-D-Glucose 6-phosphate + NAD+ <=> D-Glucono-1,5-lactone 6-phosphate + NADH + H+ (R10907, EC 1.1.1.363). Catalysed by glucose-6-phosphate 1-dehydrogenase: LVIS_0097.
(2) D-Glucono-1,5-lactone 6-phosphate <=> 6-Phospho-D-gluconate. D-Glucono-1,5-lactone 6-phosphate + H2O <=> 6-Phospho-D-gluconate (R02035, EC 3.1.1.31). Catalysed by 6-phosphogluconolactonase: LVIS_1877.
(3) 6-Phospho-D-gluconate <=> D-Ribulose 5-phosphate. 6-Phospho-D-gluconate + NADP+ <=> D-Ribulose 5-phosphate + CO2 + NADPH + H+ (R01528, EC 1.1.1.44). Catalysed by 6-phosphogluconate dehydrogenase: LVIS_0094, LVIS_0144. Alternatively: 6-Phospho-D-gluconate + NAD+ <=> D-Ribulose 5-phosphate + CO2 + NADH + H+ (R10221, EC 1.1.1.343). Catalysed by 6-phosphogluconate dehydrogenase: LVIS_0094, LVIS_0144.
(4) D-Ribulose 5-phosphate <=> D-Xylulose 5-phosphate (R01529, EC 5.1.3.1). Catalysed by ribulose-phosphate 3-epimerase: LVIS_0960.
(5) From the product of step 3: D-Ribulose 5-phosphate <=> D-Ribose 5-phosphate. D-Ribose 5-phosphate <=> D-Ribulose 5-phosphate (R01056, EC 5.3.1.6). Catalysed by ribose 5-phosphate isomerase A: LVIS_0574.
(6) D-Ribose 5-phosphate + D-Xylulose 5-phosphate <=> Sedoheptulose 7-phosphate + D-Glyceraldehyde 3-phosphate. Sedoheptulose 7-phosphate + D-Glyceraldehyde 3-phosphate <=> D-Ribose 5-phosphate + D-Xylulose 5-phosphate (R01641, EC 2.2.1.1). Catalysed by transketolase: LVIS_1420.
(7) Sedoheptulose 7-phosphate + D-Glyceraldehyde 3-phosphate <=> D-Erythrose 4-phosphate + D-Fructose 6-phosphate (R08575, EC 2.2.1.2). Catalysed by transaldolase: LVIS_0764.
(8) D-Erythrose 4-phosphate + D-Xylulose 5-phosphate <=> D-Fructose 6-phosphate + D-Glyceraldehyde 3-phosphate. D-Fructose 6-phosphate + D-Glyceraldehyde 3-phosphate <=> D-Erythrose 4-phosphate + D-Xylulose 5-phosphate (R01067, EC 2.2.1.1). Catalysed by transketolase: LVIS_1420.
(9) D-Fructose 6-phosphate <=> alpha-D-Glucose 6-phosphate. alpha-D-Glucose 6-phosphate <=> D-Fructose 6-phosphate (R13199, EC 5.3.1.9). Catalysed by glucose-6-phosphate isomerase: LVIS_1312.
(10) alpha-D-Glucose 6-phosphate <=> beta-D-Glucose 6-phosphate (R02739, EC 5.3.1.9). Catalysed by glucose-6-phosphate isomerase: LVIS_1312.

[Riboflavin biosynthesis, plants and bacteria, GTP => riboflavin/FMN/FAD (module M00125, complete in this genome)]
(1) GTP <=> 2,5-Diamino-6-(5-phospho-D-ribosylamino)pyrimidin-4(3H)-one. GTP + 4 H2O <=> Formate + 2,5-Diamino-6-(5-phospho-D-ribosylamino)pyrimidin-4(3H)-one + 2 Orthophosphate (R00425, EC 3.5.4.25). Catalysed by 3,4-dihydroxy 2-butanone 4-phosphate synthase / GTP cyclohydrolase II: LVIS_1651.
(2) 2,5-Diamino-6-(5-phospho-D-ribosylamino)pyrimidin-4(3H)-one <=> 5-Amino-6-(5'-phosphoribosylamino)uracil. 2,5-Diamino-6-(5-phospho-D-ribosylamino)pyrimidin-4(3H)-one + H2O <=> 5-Amino-6-(5'-phosphoribosylamino)uracil + Ammonia (R03459, EC 3.5.4.26). Catalysed by diaminohydroxyphosphoribosylaminopyrimidine deaminase / 5-amino-6-(5-phosphoribosylamino)uracil reductase: LVIS_1653.
(3) 5-Amino-6-(5'-phosphoribosylamino)uracil <=> 5-Amino-6-(5'-phospho-D-ribitylamino)uracil. 5-Amino-6-(5'-phospho-D-ribitylamino)uracil + NADP+ <=> 5-Amino-6-(5'-phosphoribosylamino)uracil + NADPH + H+ (R03458, EC 1.1.1.193). Catalysed by diaminohydroxyphosphoribosylaminopyrimidine deaminase / 5-amino-6-(5-phosphoribosylamino)uracil reductase: LVIS_1653.
(4) 5-Amino-6-(5'-phospho-D-ribitylamino)uracil <=> 5-Amino-6-(1-D-ribitylamino)uracil. 5-Amino-6-(5'-phospho-D-ribitylamino)uracil + H2O <=> 5-Amino-6-(1-D-ribitylamino)uracil + Orthophosphate (R07280, EC 3.1.3.104). Catalysed by 5-amino-6-(5-phospho-D-ribitylamino)uracil phosphatase: LVIS_0863.
(5) New starting compound: D-Ribulose 5-phosphate <=> L-3,4-Dihydroxybutan-2-one 4-phosphate. D-Ribulose 5-phosphate <=> L-3,4-Dihydroxybutan-2-one 4-phosphate + Formate (R07281, EC 4.1.99.12). Catalysed by 3,4-dihydroxy 2-butanone 4-phosphate synthase / GTP cyclohydrolase II: LVIS_1651.
(6) 5-Amino-6-(1-D-ribitylamino)uracil + L-3,4-Dihydroxybutan-2-one 4-phosphate <=> 6,7-Dimethyl-8-(D-ribityl)lumazine. 5-Amino-6-(1-D-ribitylamino)uracil + L-3,4-Dihydroxybutan-2-one 4-phosphate <=> 6,7-Dimethyl-8-(D-ribityl)lumazine + 2 H2O + Orthophosphate (R04457, EC 2.5.1.78). Catalysed by 6,7-dimethyl-8-ribityllumazine synthase: LVIS_1650.
(7) 6,7-Dimethyl-8-(D-ribityl)lumazine <=> Riboflavin. 2 6,7-Dimethyl-8-(D-ribityl)lumazine <=> Riboflavin + 5-Amino-6-(1-D-ribitylamino)uracil (R00066, EC 2.5.1.9). Catalysed by riboflavin synthase: LVIS_1652.
(8) Riboflavin <=> FMN. ATP + Riboflavin <=> ADP + FMN (R00549, EC 2.7.1.26). Catalysed by riboflavin kinase / FMN adenylyltransferase: LVIS_1332.
(9) FMN <=> FAD. ATP + FMN <=> Diphosphate + FAD (R00161, EC 2.7.7.2). Catalysed by riboflavin kinase / FMN adenylyltransferase: LVIS_1332.

[Deoxyribonucleotide biosynthesis, ADP/GDP/CDP/UDP => dATP/dGTP/dCTP/dUTP (module M00053, complete in this genome)]
(1) ADP <=> dADP. dADP + Thioredoxin disulfide + H2O <=> Thioredoxin + ADP (R02017, EC 1.17.4.1). Catalysed by ribonucleoside-diphosphate reductase alpha chain: LVIS_0596; ribonucleoside-diphosphate reductase beta chain: LVIS_0595.
(2) dADP <=> dATP. ATP + dADP <=> ADP + dATP (R01137, EC 2.7.4.6). Catalysed by nucleoside-diphosphate kinase: LVIS_1367.
(3) New starting compound: GDP <=> dGDP. dGDP + Thioredoxin disulfide + H2O <=> GDP + Thioredoxin (R02019, EC 1.17.4.1). Catalysed by ribonucleoside-diphosphate reductase alpha chain: LVIS_0596; ribonucleoside-diphosphate reductase beta chain: LVIS_0595.
(4) dGDP <=> dGTP. ATP + dGDP <=> ADP + dGTP (R01857, EC 2.7.4.6). Catalysed by nucleoside-diphosphate kinase: LVIS_1367.
(5) New starting compound: CDP <=> dCDP. dCDP + Thioredoxin disulfide + H2O <=> Thioredoxin + CDP (R02024, EC 1.17.4.1). Catalysed by ribonucleoside-diphosphate reductase alpha chain: LVIS_0596; ribonucleoside-diphosphate reductase beta chain: LVIS_0595.
(6) dCDP <=> dCTP. ATP + dCDP <=> ADP + dCTP (R02326, EC 2.7.4.6). Catalysed by nucleoside-diphosphate kinase: LVIS_1367.
(7) New starting compound: UDP <=> dUDP. dUDP + Thioredoxin disulfide + H2O <=> Thioredoxin + UDP (R02018, EC 1.17.4.1). Catalysed by ribonucleoside-diphosphate reductase alpha chain: LVIS_0596; ribonucleoside-diphosphate reductase beta chain: LVIS_0595.
(8) dUDP <=> dUTP. ATP + dUDP <=> ADP + dUTP (R02331, EC 2.7.4.6). Catalysed by nucleoside-diphosphate kinase: LVIS_1367.

[UDP-MurNAc biosynthesis, Fru-6P => UDP-MurNAc (module M00995, complete in this genome)]
(1) D-Fructose 6-phosphate <=> D-Glucosamine 6-phosphate. L-Glutamine + D-Fructose 6-phosphate <=> L-Glutamate + D-Glucosamine 6-phosphate (R00768, EC 2.6.1.16). Catalysed by glutamine---fructose-6-phosphate transaminase (isomerizing): LVIS_0687.
(2) D-Glucosamine 6-phosphate <=> alpha-D-Glucosamine 1-phosphate. alpha-D-Glucosamine 1-phosphate <=> D-Glucosamine 6-phosphate (R02060, EC 5.4.2.10). Catalysed by phosphoglucosamine mutase: LVIS_0686.
(3) alpha-D-Glucosamine 1-phosphate <=> N-Acetyl-alpha-D-glucosamine 1-phosphate. Acetyl-CoA + alpha-D-Glucosamine 1-phosphate <=> CoA + N-Acetyl-alpha-D-glucosamine 1-phosphate (R05332, EC 2.3.1.157). Catalysed by bifunctional UDP-N-acetylglucosamine pyrophosphorylase / glucosamine-1-phosphate N-acetyltransferase: LVIS_0475.
(4) N-Acetyl-alpha-D-glucosamine 1-phosphate <=> UDP-N-acetyl-alpha-D-glucosamine. UTP + N-Acetyl-alpha-D-glucosamine 1-phosphate <=> Diphosphate + UDP-N-acetyl-alpha-D-glucosamine (R00416, EC 2.7.7.23). Catalysed by bifunctional UDP-N-acetylglucosamine pyrophosphorylase / glucosamine-1-phosphate N-acetyltransferase: LVIS_0475.
(5) UDP-N-acetyl-alpha-D-glucosamine <=> UDP-N-acetyl-3-(1-carboxyvinyl)-D-glucosamine. Phosphoenolpyruvate + UDP-N-acetyl-alpha-D-glucosamine <=> UDP-N-acetyl-3-(1-carboxyvinyl)-D-glucosamine + Orthophosphate (R00660, EC 2.5.1.7). Catalysed by UDP-N-acetylglucosamine 1-carboxyvinyltransferase: LVIS_0494, LVIS_1276.
(6) UDP-N-acetyl-3-(1-carboxyvinyl)-D-glucosamine <=> UDP-N-acetylmuramate. UDP-N-acetylmuramate + NAD+ <=> UDP-N-acetyl-3-(1-carboxyvinyl)-D-glucosamine + NADH + H+ (R03191, EC 1.3.1.98). Catalysed by UDP-N-acetylmuramate dehydrogenase: LVIS_0681. Alternatively: UDP-N-acetylmuramate + NADP+ <=> UDP-N-acetyl-3-(1-carboxyvinyl)-D-glucosamine + NADPH + H+ (R03192, EC 1.3.1.98). Catalysed by UDP-N-acetylmuramate dehydrogenase: LVIS_0681.

[Glycolysis, core module involving three-carbon compounds (module M00002, complete in this genome)]
(1) Glycerone phosphate <=> D-Glyceraldehyde 3-phosphate. D-Glyceraldehyde 3-phosphate <=> Glycerone phosphate (R01015, EC 5.3.1.1). Catalysed by triosephosphate isomerase (TIM): LVIS_0663.
(2) D-Glyceraldehyde 3-phosphate <=> 3-Phospho-D-glyceroyl phosphate. D-Glyceraldehyde 3-phosphate + Orthophosphate + NAD+ <=> 3-Phospho-D-glyceroyl phosphate + NADH + H+ (R01061, EC 1.2.1.12). Catalysed by glyceraldehyde 3-phosphate dehydrogenase (phosphorylating): LVIS_0661.
(3) 3-Phospho-D-glyceroyl phosphate <=> 3-Phospho-D-glycerate. ATP + 3-Phospho-D-glycerate <=> ADP + 3-Phospho-D-glyceroyl phosphate (R01512, EC 2.7.2.3). Catalysed by phosphoglycerate kinase: LVIS_0662.
(4) 3-Phospho-D-glycerate <=> 2-Phospho-D-glycerate. 2-Phospho-D-glycerate <=> 3-Phospho-D-glycerate (R01518, EC 5.4.2.11). Catalysed by 2,3-bisphosphoglycerate-dependent phosphoglycerate mutase: LVIS_0570, LVIS_2042.
(5) 2-Phospho-D-glycerate <=> Phosphoenolpyruvate. 2-Phospho-D-glycerate <=> Phosphoenolpyruvate + H2O (R00658, EC 4.2.1.11). Catalysed by enolase 1/2/3: LVIS_0664.
(6) Phosphoenolpyruvate <=> Pyruvate. ATP + Pyruvate <=> ADP + Phosphoenolpyruvate (R00200, EC 2.7.1.40). Catalysed by pyruvate kinase: LVIS_0765.

[Pyrimidine deoxyribonucleotide biosynthesis, UDP => dTTP (module M00938, complete in this genome)]
(1) UDP <=> dUDP. Reaction R02018 (LVIS_0596, LVIS_0595), as in step 7 of module M00053.
(2) dUDP <=> dUTP. Reaction R02331 (LVIS_1367), as in step 8 of module M00053.
(3) dUTP <=> dUMP. dUTP + H2O <=> dUMP + Diphosphate (R02100, EC 3.6.1.23). Catalysed by dUTP diphosphatase: LVIS_0576.
(4) dUMP <=> dTMP. dUMP + 5,10-Methylenetetrahydrofolate <=> Dihydrofolate + dTMP (R02101, EC 2.1.1.45). Catalysed by thymidylate synthase: LVIS_0784.
(5) dTMP <=> dTDP. ATP + dTMP <=> ADP + dTDP (R02094, EC 2.7.4.9). Catalysed by dTMP kinase: LVIS_0604.
(6) dTDP <=> dTTP. ATP + dTDP <=> ADP + dTTP (R02093, EC 2.7.4.6). Catalysed by nucleoside-diphosphate kinase: LVIS_1367.

[Pyrimidine ribonucleotide biosynthesis, UMP => UDP/UTP,CDP/CTP (module M00052, complete in this genome)]
(1) UMP <=> UDP. ATP + UMP <=> ADP + UDP (R00158, EC 2.7.4.22). Catalysed by uridylate kinase: LVIS_1348.
(2) UDP <=> UTP. ATP + UDP <=> ADP + UTP (R00156, EC 2.7.4.6). Catalysed by nucleoside-diphosphate kinase: LVIS_1367.
(3) UTP <=> CTP. ATP + UTP + Ammonia <=> ADP + Orthophosphate + CTP (R00571, EC 6.3.4.2). Catalysed by CTP synthase: LVIS_0487. Alternatively: ATP + UTP + L-Glutamine + H2O <=> ADP + Orthophosphate + CTP + L-Glutamate (R00573, EC 6.3.4.2). Catalysed by CTP synthase: LVIS_0487.
(4) CTP <=> CDP. ATP + CDP <=> ADP + CTP (R00570, EC 2.7.4.6). Catalysed by nucleoside-diphosphate kinase: LVIS_1367.

[Glucuronate degradation, glucuronate => pyruvate + glyceraldehyde-3P (module M00061, complete in this genome)]
(1) D-Glucuronate <=> D-Fructuronate (R01482, EC 5.3.1.12). Catalysed by glucuronate isomerase: LVIS_0135, LVIS_0150.
(2) D-Fructuronate <=> D-Mannonate. D-Mannonate + NAD+ <=> D-Fructuronate + NADH + H+ (R02454, EC 1.1.1.57). Catalysed by fructuronate reductase: LVIS_0139.
(3) D-Mannonate <=> 2-Dehydro-3-deoxy-D-gluconate. D-Mannonate <=> 2-Dehydro-3-deoxy-D-gluconate + H2O (R05606, EC 4.2.1.8). Catalysed by mannonate dehydratase: LVIS_0146.
(4) 2-Dehydro-3-deoxy-D-gluconate <=> 2-Dehydro-3-deoxy-6-phospho-D-gluconate. ATP + 2-Dehydro-3-deoxy-D-gluconate <=> ADP + 2-Dehydro-3-deoxy-6-phospho-D-gluconate (R01541, EC 2.7.1.45). Catalysed by 2-dehydro-3-deoxygluconokinase: LVIS_0128, LVIS_0325, LVIS_0441.
(5) 2-Dehydro-3-deoxy-6-phospho-D-gluconate <=> Pyruvate + D-Glyceraldehyde 3-phosphate. 2-Dehydro-3-deoxy-6-phospho-D-gluconate <=> D-Glyceraldehyde 3-phosphate + Pyruvate (R05605, EC 4.1.2.14). Catalysed by 2-dehydro-3-deoxyphosphogluconate aldolase / (4S)-4-hydroxy-2-oxoglutarate aldolase: LVIS_0324.

[Coenzyme A biosynthesis, pantothenate => CoA (module M00120, complete in this genome)]
(1) Pantothenate <=> D-4'-Phosphopantothenate. ATP + Pantothenate <=> ADP + D-4'-Phosphopantothenate (R03018, EC 2.7.1.33). Catalysed by type I pantothenate kinase: LVIS_1761.
(2) D-4'-Phosphopantothenate <=> (R)-4'-Phosphopantothenoyl-L-cysteine. CTP + D-4'-Phosphopantothenate + L-Cysteine <=> CMP + Diphosphate + (R)-4'-Phosphopantothenoyl-L-cysteine (R04231, EC 6.3.2.5). Catalysed by phosphopantothenoylcysteine decarboxylase / phosphopantothenate---cysteine ligase: LVIS_0967.
(3) (R)-4'-Phosphopantothenoyl-L-cysteine <=> Pantetheine 4'-phosphate. (R)-4'-Phosphopantothenoyl-L-cysteine <=> Pantetheine 4'-phosphate + CO2 (R03269, EC 4.1.1.36). Catalysed by phosphopantothenoylcysteine decarboxylase / phosphopantothenate---cysteine ligase: LVIS_0967.
(4) Pantetheine 4'-phosphate <=> Dephospho-CoA. ATP + Pantetheine 4'-phosphate <=> Diphosphate + Dephospho-CoA (R03035, EC 2.7.7.3). Catalysed by pantetheine-phosphate adenylyltransferase: LVIS_1399.
(5) Dephospho-CoA <=> CoA. ATP + Dephospho-CoA <=> ADP + CoA (R00130, EC 2.7.1.24). Catalysed by dephospho-CoA kinase: LVIS_1040.

[Adenine ribonucleotide biosynthesis, IMP => ADP,ATP (module M00049, complete in this genome)]
(1) IMP <=> N6-(1,2-Dicarboxyethyl)-AMP. GTP + IMP + L-Aspartate <=> GDP + Orthophosphate + N6-(1,2-Dicarboxyethyl)-AMP (R01135, EC 6.3.4.4). Catalysed by adenylosuccinate synthase: LVIS_0227.
(2) N6-(1,2-Dicarboxyethyl)-AMP <=> AMP. N6-(1,2-Dicarboxyethyl)-AMP <=> Fumarate + AMP (R01083, EC 4.3.2.2). Catalysed by adenylosuccinate lyase: LVIS_0228.
(3) AMP <=> ADP. ATP + AMP <=> 2 ADP (R00127, EC 2.7.4.3). Catalysed by adenylate kinase: LVIS_1669.
(4) ADP <=> ATP. ATP + NDP <=> ADP + Nucleoside triphosphate (R00331, EC 2.7.4.6). Catalysed by nucleoside-diphosphate kinase: LVIS_1367.

[C1-unit interconversion, prokaryotes (module M00140, complete in this genome)]
(1) Tetrahydrofolate <=> 5,10-Methylenetetrahydrofolate. 5,10-Methylenetetrahydrofolate + Glycine + H2O <=> Tetrahydrofolate + L-Serine (R00945, EC 2.1.2.1). Catalysed by glycine hydroxymethyltransferase: LVIS_1287.
(2) 5,10-Methylenetetrahydrofolate <=> 5,10-Methenyltetrahydrofolate. 5,10-Methylenetetrahydrofolate + NADP+ <=> 5,10-Methenyltetrahydrofolate + NADPH (R01220, EC 1.5.1.5). Catalysed by methylenetetrahydrofolate dehydrogenase (NADP+) / methenyltetrahydrofolate cyclohydrolase: LVIS_0978.
(3) 5,10-Methenyltetrahydrofolate <=> 10-Formyltetrahydrofolate. 5,10-Methenyltetrahydrofolate + H2O <=> 10-Formyltetrahydrofolate + H+ (R01655, EC 3.5.4.9). Catalysed by methylenetetrahydrofolate dehydrogenase (NADP+) / methenyltetrahydrofolate cyclohydrolase: LVIS_0978.
(4) 10-Formyltetrahydrofolate <=> Tetrahydrofolate. Tetrahydrofolate + Formate + ATP <=> ADP + Orthophosphate + 10-Formyltetrahydrofolate (R00943, EC 6.3.4.3). Catalysed by formate--tetrahydrofolate ligase: LVIS_0834.

[Galactose degradation, Leloir pathway, galactose => alpha-D-glucose-1P (module M00632, complete in this genome)]
(1) D-Galactose <=> alpha-D-Galactose (R10619, EC 5.1.3.3). Catalysed by aldose 1-epimerase: LVIS_1908.
(2) alpha-D-Galactose <=> alpha-D-Galactose 1-phosphate. ATP + alpha-D-Galactose <=> ADP + alpha-D-Galactose 1-phosphate (R01092, EC 2.7.1.6). Catalysed by galactokinase: LVIS_1904.
(3) alpha-D-Galactose 1-phosphate + UDP-glucose <=> UDP-alpha-D-galactose + D-Glucose 1-phosphate. UDP-glucose + alpha-D-Galactose 1-phosphate <=> D-Glucose 1-phosphate + UDP-alpha-D-galactose (R00955, EC 2.7.7.12). Catalysed by UDPglucose--hexose-1-phosphate uridylyltransferase: LVIS_1902.
(4) UDP-alpha-D-galactose <=> UDP-glucose. UDP-glucose <=> UDP-alpha-D-galactose (R00291, EC 5.1.3.2). Catalysed by UDP-glucose 4-epimerase: LVIS_1903.

[Fatty acid biosynthesis, initiation (module M00082, complete in this genome)]
(1) Acetyl-CoA <=> Malonyl-CoA. ATP + Acetyl-CoA + HCO3- <=> ADP + Orthophosphate + Malonyl-CoA (R00742, EC 6.4.1.2). Catalysed by acetyl-CoA carboxylase, biotin carboxylase subunit: LVIS_0928; acetyl-CoA carboxylase carboxyl transferase subunit alpha: LVIS_0926; acetyl-CoA carboxylase carboxyl transferase subunit beta: LVIS_0927; acetyl-CoA carboxylase biotin carboxyl carrier protein: LVIS_0930.
(2) Malonyl-CoA <=> Malonyl-[acyl-carrier protein]. Malonyl-CoA + Acyl-carrier protein <=> CoA + Malonyl-[acyl-carrier protein] (R01626, EC 2.3.1.39). Catalysed by [acyl-carrier-protein] S-malonyltransferase: LVIS_0933.
(3) From the substrate of step 1: Acetyl-CoA <=> Acetyl-[acyl-carrier protein]. Reaction R01624. No gene is listed for this step.
(4) Acetyl-[acyl-carrier protein] + Malonyl-[acyl-carrier protein] <=> Acetoacetyl-[acp]. Reaction R04355 (LVIS_0931), as in step 1 of module M00083.
  Alternative to steps 3-4: Acetyl-CoA + Malonyl-[acyl-carrier protein] <=> Acetoacetyl-[acp]. Acetyl-CoA + Malonyl-[acyl-carrier protein] <=> Acetoacetyl-[acp] + CoA + CO2 (R10707, EC 2.3.1.180). Catalysed by 3-oxoacyl-[acyl-carrier-protein] synthase III: LVIS_0935.

[Thiamine salvage pathway, HMP/HET => TMP (module M00899, complete in this genome)]
(1) 5-(2-Hydroxyethyl)-4-methylthiazole <=> 4-Methyl-5-(2-phosphooxyethyl)thiazole. ATP + 5-(2-Hydroxyethyl)-4-methylthiazole <=> ADP + 4-Methyl-5-(2-phosphooxyethyl)thiazole (R04448, EC 2.7.1.50). Catalysed by hydroxyethylthiazole kinase: LVIS_2099.
(2) New starting compound: 4-Amino-5-hydroxymethyl-2-methylpyrimidine <=> 4-Amino-2-methyl-5-(phosphooxymethyl)pyrimidine. ATP + 4-Amino-5-hydroxymethyl-2-methylpyrimidine <=> ADP + 4-Amino-2-methyl-5-(phosphooxymethyl)pyrimidine (R03471, EC 2.7.1.49). Catalysed by hydroxymethylpyrimidine/phosphomethylpyrimidine kinase: LVIS_1934, LVIS_2098.
(3) 4-Amino-2-methyl-5-(phosphooxymethyl)pyrimidine <=> 4-Amino-5-hydroxymethyl-2-methylpyrimidine diphosphate. ATP + 4-Amino-2-methyl-5-(phosphooxymethyl)pyrimidine <=> ADP + 4-Amino-5-hydroxymethyl-2-methylpyrimidine diphosphate (R04509, EC 2.7.4.7). Catalysed by hydroxymethylpyrimidine/phosphomethylpyrimidine kinase: LVIS_1934, LVIS_2098.
(4) 4-Amino-5-hydroxymethyl-2-methylpyrimidine diphosphate + 4-Methyl-5-(2-phosphooxyethyl)thiazole <=> Thiamin monophosphate. 4-Amino-5-hydroxymethyl-2-methylpyrimidine diphosphate + 4-Methyl-5-(2-phosphooxyethyl)thiazole <=> Diphosphate + Thiamin monophosphate (R03223, EC 2.5.1.3). Catalysed by thiamine-phosphate pyrophosphorylase: LVIS_2097.

[C10-C20 isoprenoid biosynthesis, bacteria (module M00364, complete in this genome)]
(1) Dimethylallyl diphosphate + Isopentenyl diphosphate <=> Geranyl diphosphate. Dimethylallyl diphosphate + Isopentenyl diphosphate <=> Diphosphate + Geranyl diphosphate (R01658, EC 2.5.1.1). Catalysed by geranylgeranyl diphosphate synthase, type II: LVIS_0975.
